# Cardiolipin Biosynthesis CL(i-12:0/13:0/21:0/a-21:0) (SMP0228029)

Organism: Homo sapiens
Category: Metabolite Pathway / Metabolic

## Summary
Cardiolipin (CL) is an important component of the inner mitochondrial membrane where it constitutes about 20% of the total lipid composition. It is essential for the optimal function of numerous enzymes that are involved in mitochondrial energy metabolism (Wikipedia). Cardiolipin biosynthesis occurs mainly in the mitochondria, but there also exists an alternative synthesis route for CDP-diacylglycerol that takes place in the endoplasmic reticulum. This second route may supplement this pathway. All membrane-localized enzymes are coloured dark green in the image. First, dihydroxyacetone phosphate (or glycerone phosphate) from glycolysis is used by the cytosolic enzyme glycerol-3-phosphate dehydrogenase [NAD(+)] to synthesize sn-glycerol 3-phosphate. Second, the mitochondrial outer membrane enzyme glycerol-3-phosphate acyltransferase esterifies an acyl-group to the sn-1 position of sn-glycerol 3-phosphate to form 1-acyl-sn-glycerol 3-phosphate (lysophosphatidic acid or LPA). Third, the enzyme 1-acyl-sn-glycerol-3-phosphate acyltransferase converts LPA into phosphatidic acid (PA or 1,2-diacyl-sn-glycerol 3-phosphate) by esterifying an acyl-group to the sn-2 position of the glycerol backbone. PA is then transferred to the inner mitochondrial membrane to continue cardiolipin synthesis. Fourth, magnesium-dependent phosphatidate cytidylyltransferase catalyzes the conversion of PA into CDP-diacylglycerol. Fifth, CDP-diacylglycerol--glycerol-3-phosphate 3-phosphatidyltransferase synthesizes phosphatidylglycerophosphate (PGP). Sixth, phosphatidylglycerophosphatase and protein-tyrosine phosphatase dephosphorylates PGP to form phosphatidylglycerol (PG). Last, cardiolipin synthase catalyzes the synthesis of cardiolipin by transferring a phosphatidyl group from a second CDP-diacylglycerol to PG. It requires a divalent metal cation cofactor.

## Reactions among these elements
1. Dihydroxyacetone phosphate + NADH => Glycerol 3-phosphate + NAD; catalysed by Glycerol-3-phosphate dehydrogenase [NAD(+)], cytoplasmic (GPD1)
2. Isododecanoyl-CoA + Glycerol 3-phosphate => Coenzyme A + LysoPA(i-12:0/0:0); catalysed by Glycerol-3-phosphate acyltransferase (GPAM)

## Proteins
Glycerol-3-phosphate dehydrogenase [NAD(+)], cytoplasmic (GPD1, P21695); 1-Acyl-sn-glycerol-3-phosphate acyltransferase epsilon (AGPAT5, Q9NUQ2); Phosphatidate cytidylyltransferase 2 (CDS2, O95674); CDP-diacylglycerol--glycerol-3-phosphate 3-phosphatidyltransferase, mitochondrial (PGS1, Q32NB8); Phosphatidylglycerophosphatase and protein-tyrosine phosphatase 1 (PTPMT1, Q8WUK0); Cardiolipin synthase (CRLS1, Q9UJA2); Glycerol-3-phosphate acyltransferase

## Genes in the diagram
GPAM

## Metabolites
Coenzyme A; Cytidine monophosphate; Cytidine triphosphate; Dihydroxyacetone phosphate; Glycerol 3-phosphate; Hydrogen Ion; Isododecanoyl-CoA; LysoPA(i-12:0/0:0); NAD; NADH; PG(16:0/16:0); Phosphate; Pyrophosphate; Tridecanoyl-CoA; Water

## References
PMID 16678169, PMID 21173190, PMID 22409430, PMID 16460752, PMID 24549054, PMID 7772607, PMID 14702039, PMID 17974005